553199.9 (emmamglass/PATHGENN): Transport
Organism: Cutibacterium acnes SK137
35 reactions.
The model file names no subsystems; reactions are grouped by the subsystem or pathway that their identifiers have in BiGG, VMH, KEGG or MetaCyc, so a group may be only a fragment of its pathway.

- L-Histidine [extracellular] -> L-Histidine [cytosol]. Trans-Rxnbwi-115362.Ce.Maizeexp.His_His, no gene assigned.
- Co2+ [extracellular] -> Co2+ [cytosol]. cobalt (Co+2) transport via diffusion (extracellular to periplasm), no gene assigned.
- HYXN [extracellular] -> HYXN [cytosol]. Hypoxanthine transport (periplasm), no gene assigned.
- Ca2+ [extracellular] -> Ca2+ [cytosol]. calcium (Ca+2) transport via diffusion (extracellular to periplasm), no gene assigned.
- L-Valine [extracellular] -> L-Valine [cytosol]. Trans-Rxnbwi-115362.Ce.Maizeexp.Val_Val, no gene assigned.
- Cytosine [extracellular] -> Cytosine [cytosol]. cytosine transport via diffusion (extracellular to periplasm), no gene assigned.
- Folate [extracellular] -> Folate [cytosol]. Folate Transport (Plasma Membrane), no gene assigned.
- L-Arginine [extracellular] -> L-Arginine [cytosol]. L-arginine transport via diffusion (extracellular to periplasm), no gene assigned.
- L-Tyrosine [extracellular] -> L-Tyrosine [cytosol]. L-tyrosine transport via diffusion (extracellular to periplasm), no gene assigned.
- L-Leucine [extracellular] -> L-Leucine [cytosol]. L-leucine transport via diffusion (extracellular to periplasm), no gene assigned.
- L-Methionine [extracellular] -> L-Methionine [cytosol]. L-methionine transport via diffusion (extracellular to periplasm), no gene assigned.
- K+ [extracellular] -> K+ [cytosol]. Potassium uptake (EC 1.A.1.-.-), no gene assigned.
- Phosphate [extracellular] -> Phosphate [cytosol]. phosphate transport via diffusion (extracellular to periplasm), no gene assigned.
- Riboflavin [extracellular] -> Riboflavin [cytosol]. Riboflavin permease, no gene assigned.
- BIOT [extracellular] -> BIOT [cytosol]. TRANS-RXN0-240.cp, no gene assigned.
- Cl- [extracellular] -> Cl- [cytosol]. chloride (Cl-1) transport via diffusion (extracellular to periplasm), no gene assigned.
- L-Tryptophan [extracellular] -> L-Tryptophan [cytosol]. tryptophan uptake, no gene assigned.
- L-Proline [extracellular] -> L-Proline [cytosol]. L-proline transport via diffusion (extracellular to periplasm), no gene assigned.
- Mg [extracellular] -> Mg [cytosol]. magnesium transport in/out via permease (no H+) (EC 1.A.35.-.-), no gene assigned.
- Mn2+ [extracellular] -> Mn2+ [cytosol]. manganese transport in via permease (no H+), no gene assigned.
- L-Lysine [extracellular] -> L-Lysine [cytosol]. Trans-Rxnbwi-115362.Ce.Maizeexp.Lys_Lys, no gene assigned.
- L-Isoleucine [extracellular] -> L-Isoleucine [cytosol]. L-isoleucine transport via diffusion (extracellular to periplasm), no gene assigned.
- H2O [cytosol] + ATP [cytosol] + Pyridoxol [extracellular] -> ADP [cytosol] + Phosphate [cytosol] + H+ [cytosol] + Pyridoxol [cytosol]. Pyridoxine active transporter, no gene assigned.
- Nicotinamide [extracellular] -> Nicotinamide [cytosol]. Nicotinamide Transport, no gene assigned.
- L-Proline [extracellular] + Na+ [extracellular] -> L-Proline [cytosol] + Na+ [cytosol]. Na+/Proline-L Symporter, no gene assigned.
- L-Asparagine [extracellular] -> L-Asparagine [cytosol]. Trans-Rxnbwi-115362.Ce.Maizeexp.Asn_Asn, no gene assigned.
- L-Phenylalanine [extracellular] -> L-Phenylalanine [cytosol]. L-phenylalanine transport via diffusion (extracellular to periplasm), no gene assigned.
- L-Threonine [extracellular] -> L-Threonine [cytosol]. L-threonine transport via diffusion (extracellular to periplasm), no gene assigned.
- Glycine [extracellular] -> Glycine [cytosol]. Trans-Rxnbwi-115362.Ce.Maizeexp.Gly_Gly, no gene assigned.
- L-Serine [extracellular] -> L-Serine [cytosol]. L-serine transport via diffusion (extracellular to periplasm), no gene assigned.
- NADP [cytosol] + D-Glucose [extracellular] -> NADPH [cytosol] + H+ [cytosol] + Gluconolactone [cytosol]. glucose 1-dehydrogenase (NADP) extracellular, no gene assigned.
- L-Glutamate [extracellular] + L-Aspartate [extracellular] -> L-Glutamate [cytosol] + L-Aspartate [cytosol]. aspartate-glutamate peroxisomal shuttle, no gene assigned.
- heterodisulfide [extracellular] + methanophenazine (reduced) [extracellular] -> methanophenazine (oxidized) [cytosol] + 2.22045e-16 H+ [cytosol] + CoM [cytosol] + HTP [cytosol]. Heterodisulphide reductase, no gene assigned.
- L-Cysteine [extracellular] -> L-Cysteine [cytosol]. L-cysteine transport via diffusion (extracellular to periplasm), no gene assigned.
- L-Glutamine [extracellular] -> L-Glutamine [cytosol]. L-glutamine transport via diffusion (extracellular to periplasm), no gene assigned.